One subsystem of SRR9205987.asm1 (Gibbons-Lab/2021_microbiome_course_data), a genome-scale metabolic model of an organism or community that the file does not name: 6 reactions and 4 genes.
The model file names no subsystems; reactions are grouped by the subsystem or pathway that their identifiers have in BiGG, VMH, KEGG or MetaCyc, so a group may be only a fragment of its pathway.

reaction | equation | compartment | EC | gene rule | PMID
Glycerophosphodiester phosphodiesterase (Glycerophosphocholine) | Sn-Glycero-3-phosphocholine + H2O -> Choline + Glycerol 3-phosphate + H+ | extracellular space | - | k141_3_55 or k141_63_237 | -
Glycerophosphodiester phosphodiesterase (Glycerophosphoethanolamine) | Glycerophosphoglycerol + H2O -> Glycerol 3-phosphate + Glycerol + H+ | extracellular space | - | k141_3_55 or k141_63_237 | -
Glycerophosphodiester phosphodiesterase (Glycerophosphoserine) | Glycerophosphoserine + H2O -> Glycerol 3-phosphate + H+ + L-Serine | extracellular space | - | k141_3_55 or k141_63_237 | -
Glycerophosphodiester phosphodiesterase (Glycerophosphoglycerol) | Glycerophosphoglycerol [extracellular space] + H2O [cytosol] -> Glycerol 3-phosphate [cytosol] + Glycerol [cytosol] + H+ [cytosol] | several | - | k141_3_55 or k141_63_237 | -
Glycerol kinase (reversible) | ATP + Glycerol -> ADP + Glycerol 3-phosphate + H+ | cytosol | - | k141_63_177 | -
NAD diphosphatase, peroxisomal | H2O + Nicotinamide adenine dinucleotide <-> AMP + NMN + 2 H+ | cytosol | - | k141_60_76 | -

Subsystem: Lipid Metabolism